One subsystem of blankName (saracardoso/Metabolic_Models), a genome-scale metabolic model of Homo sapiens: 11 reactions and 8 genes.

reaction | equation | compartment | EC | gene rule | PMID
MAR04064 | H2O + pyridoxal-phosphate -> Pi + pyridoxal | cytosol | 3.1.3.74 | SH3BP1 or ENSG00000100101 or PHOSPHO2 or KLHL23 or PDXP | 1322411, 14522954 Closed in the default model.
MAR04065 | ATP + pyridoxal -> ADP + H+ + pyridoxal-phosphate | cytosol | 2.7.1.35 | PDXK | 6088736
MAR04071 | H2O2 + pyridoxal <-> O2 + pyridoxine | cytosol | 1.1.3.12, 1.4.3.5 | PNPO | 6088736, 9601034
MAR04066 | ATP + pyridoxine -> ADP + H+ + pyridoxine-phosphate | cytosol | 2.7.1.35 | PDXK | 6088736
MAR04067 | O2 + pyridoxine-phosphate -> H2O2 + pyridoxal-phosphate | cytosol | 1.4.3.5 | PNPO | 6088736, 9601034
MAR08725 | H2O + pyridoxine-phosphate -> Pi + pyridoxine | cytosol | 3.1.3.74 | PHOSPHO2 or PDXP | - Closed in the default model.
MAR08102 | H2O + O2 + pyridoxal -> 4-pyridoxate + H2O2 | cytosol | 1.2.3.1 | AOX1 | -
MAR04068 | ATP + pyridoxamine -> ADP + H+ + pyridoxamine-phosphate | cytosol | 2.7.1.35 | PDXK | 6088736
MAR04069 | H2O + O2 + pyridoxamine-phosphate -> H+ + H2O2 + NH3 + pyridoxal-phosphate | cytosol | 1.4.3.5 | PNPO | 6088736, 9601034
MAR08724 | H2O + pyridoxamine-phosphate -> Pi + pyridoxamine | cytosol | 3.1.3.74 | PHOSPHO2 or PDXP | - Closed in the default model.
MAR04070 | H2O + O2 + pyridoxamine -> H+ + H2O2 + NH3 + pyridoxal | cytosol | 1.4.3.5 | PNPO | 6088736, 9601034

Subsystem: Vitamin B6 metabolism